Glyoxylate and dicarboxylate metabolism in Rickettsia prowazekii str. Breinl
Subsystem of 1290428.3 (emmamglass/Bacterial_Pathogens_GENRE_Database), a genome-scale metabolic model of Rickettsia prowazekii str. Breinl. It holds 4 reactions and 6 genes.
The model file names no subsystems; reactions are grouped by the subsystem or pathway that their identifiers have in BiGG, VMH, KEGG or MetaCyc, so a group may be only a fragment of its pathway.
The model names genes by KEGG entries, such as rpr:RP035. These are probably homologs, not this organism's own genes.

1. (R)-3-Hydroxybutanoyl-CoA:NADP+ oxidoreductase (rxn01453_c), EC 1.1.1.36
   (R)-3-Hydroxybutanoyl-CoA + NADP <-> NADPH + H+ + Acetoacetyl-CoA  (cytosol)
   Genes: rpr:RP035

2. Aminomethyltransferase (rxn19763_c), EC 1.4.4.2, 1.8.1.4, 2.1.2.10
   NAD + Glycine + Tetrahydrofolate <-> NADH + CO2 + NH3 + 5-10-Methylenetetrahydrofolate  (cytosol)
   Genes: rpl:H375_7180 or hwa:HQ_3112A or rpo:MA1_02235

3. Nad+ Oxidoreductase (rxn33328_c), EC 1.17.1.9, 1.2.1.2
   NAD + Formate -> NADH + CO2  (cytosol)
   Genes: colw:A3Q33_18170

4. (S)-2-Hydroxy-Acid Oxidase (rxn34231_c), EC 1.1.3.15
   Glycolate + O2 -> H2O2 + Glyoxalate  (cytosol)
   Genes: brn:D1F64_04250

Genes: rpr:RP035, rpl:H375_7180, hwa:HQ_3112A, rpo:MA1_02235, colw:A3Q33_18170, brn:D1F64_04250